One subsystem of 2702.337 (emmamglass/bacterialvaginosis_interactions), a genome-scale metabolic model of Gardnerella vaginalis: 4 reactions and 11 genes.
The model file names no subsystems; reactions are grouped by the subsystem or pathway that their identifiers have in BiGG, VMH, KEGG or MetaCyc, so a group may be only a fragment of its pathway.
Gene identifiers with a prefix, such as gak:X907_0578, appear to be sequence matches in KEGG and can belong to other species.

reaction | equation | compartment | EC | gene rule | PMID
ATP:selenate adenylyltransferase | Selenate + ATP <-> PPi + Adenylylselenate | cytosol | 2.7.7.4 | gak:X907_0578 or rpe:RPE_1761 or azt:TSH58p_03810 or abq:ABAZ39_06030 or pmob:HG718_01310 | -
Hydrogen selenide:NADP+ oxidoreductase | Selenite + 3 NADPH + 4 H+ <-> Selenide + 3 H2O + 3 NADP | cytosol | 1.8.1.-, 1.8.1.9 | cmr:Cycma_1744 or psyh:D0S48_18060 or tsm:ASU32_13775 or gvg:HMPREF0421_20118 | -
methaneselenol:NADP+ oxidoreductase | Methylselenic acid + 2 NADPH + 3 H+ <-> Methaneselenol + 2 H2O + 2 NADP | cytosol | 1.8.1.9 | cmr:Cycma_1744 or psyh:D0S48_18060 or tsm:ASU32_13775 or gvg:HMPREF0421_20118 | -
5-methyltetrahydropteroyltri-L-glutamate:L-selenohomocysteine Se-methyltransferase | Selenohomocysteine + 5-Methyltetrahydropteroyltri-L-glutamate <-> Tetrahydropteroyltri-L-glutamate + Selenomethionine | cytosol | 2.1.1.13, 2.1.1.14 | gvh:HMPREF9231_0819 or daa:AKL17_2636 | -

Subsystem: Selenocompound metabolism